iTSA525 (Wheaties91/ctherm_tsacch_coculture): genome-scale metabolic model of an organism or community that the file does not name
File iTSA525.sbml in the GitHub repository Wheaties91/ctherm_tsacch_coculture.
This genome-scale model of Thermoanaerobacterium saccharolyticum is built upon the genome-scale model presented in:
Title: Genome-scale resources for Thermoanaerobacterium saccharolyticum
Authors: Currie, Devin H.; Raman, Babu; Gowen, Christopher M.; Tschaplinski, Timothy J.; Land, Miriam L.; Brown, Steven D.; Covalla, Sean F.; Klingeman, Dawn M.; Yang, Zamin K.; Engle, Nancy L.; Johnson, Courtney M.; Rodriguez, Miguel; Joe Shaw, A.; Kenealy, William R.; Lynd, Lee R.; Fong, Stephen S.; Mielenz, Jonathan R.; Davison, Brian H.; Hogsett, David A.; Herring, Christopher D.
Journal: BMC Systems Biology
Note that this model was never named, so I have dubbed in iTSA315 retrospectively so as to have a shorthand when referencing this previous model
This new model is named iTSA382, as indicated above.
KEGG genome identifier: T02137

The model has 682 reactions, 621 metabolites and 524 genes. Metabolites by compartment: cytoplasm 550, extracellular 71.

Subsystems (reactions, genes):
- Exchange and demand reactions: 72, 0
- Fatty Acid Metabolism: 39, 6
- Pyrimidine Metabolism: 39, 26
- Transport, Extracellular: 38, 68
- Reactions with no subsystem: 37, 42
- Purine Metabolism: 36, 24
- Cell Envelope Biosynthesis: 34, 26
- Tyrosine, Tryptophan, and Phenylalanine Metabolism: 30, 30
- Valine, Leucine, and Isoleucine Metabolism: 23, 17
- Pyruvate Metabolism: 18, 13
- Glycolysis/Gluconeogenesis: 18, 23
- Urea Cycle/Amino Group Metabolism: 16, 18
- Folate Metabolism: 16, 13
- starch and sucrose metabolism: 16, 8
- pentose and glucuronate interconversions: 15, 13
- Miscellaneous: 13, 14
- Nucleobase Metabolism: 12, 4
- Pentose Phosphate Pathway: 12, 14
- Alanine and Aspartate Metabolism: 11, 11
- Glycine, Serine, and Threonine Metabolism: 11, 12
- Nicotinate and nicotinamide metabolism: 11, 9
- Histidine Metabolism: 10, 9
- Oxidative phosphorylation: 10, 27
- Methionine Metabolism: 9, 7
- Sterol Metabolism: 9, 9
- Aminosugar Metabolism: 7, 8
- Threonine and Lysine Metabolism: 7, 7
- Arginine and Proline Metabolism: 6, 17
- Citric Acid Cycle: 6, 21
- Cysteine Metabolism: 6, 7
- Pantothenate and CoA biosynthesis: 6, 5
- Fructose and Mannose Metabolism: 6, 3
- Aminosugar and nucleotide sugar Metabolism: 6, 1
- Glutamate Metabolism: 5, 7
- Sugar Metabolism: 5, 8
- glyoxylate and dicarboxylate Metabolism: 5, 12
- Nucleotide Sugar Metabolism: 4, 6
- Porphyrin Metabolism: 4, 3
- Valine, leucine, and isoleucine biosynthesis: 4, 4
- Aminosugar metabolism: 3, 3
- Glycogen Metabolism: 3, 3
- Riboflavin metabolism: 3, 3
- Lysine biosynthesis: 3, 4
- Peptidoglycan Biosynthesis: 3, 3
- Porphyrin and Chlorophyll Metabolism: 2, 2
- Biotin Metabolism: 2, 0
- Riboflavin Metabolism: 2, 2
- Porphyrin and chlorophyll metabolism: 2, 2
- Pentose phosphate pathway: 2, 1
- Cysteine and methionine metabolism: 2, 2
- Sulfur Metabolism: 2, 4
- Thiamine metabolism: 2, 2
- Pentose and glucuronate interconversions/Fructose and mannose metabolism: 2, 1
- ferredoxin reductases: 2, 3
- Transport: 2, 6
- Biomass: 1, 0
- Biotin metabolism: 1, 2
- pentose phospahte pathway/glyoxylate and dibarboxylate metabolism: 1, 2
- Porphyrin and chlorophyll Metabolism: 1, 1
- Glycerophospholipid metabolism: 1, 1
- Purine metabolism: 1, 1
- Nucleobase metabolism: 1, 1
- Glycine, serine and threonine metabolism: 1, 2
- Peptidoglycan biosynthesis: 1, 1
- Pentose and glucuronate interconversions: 1, 1
- Glyoxylate and dicarboxylate Metabolism: 1, 5
- transport: 1, 2
- Exchange Flux: 1, 0

Biomass reaction biomass production reaction: 0.38706 L-Alanine + 0.110581 L-Arginine + 0.233136 L-Asparagine + 0.257189 L-Aspartate + 0.0480035 L-Cysteine + 0.254395 L-Glutamate + 0.0856732 L-Glutamine + 0.477463 Glycine + 0.0494816 L-Histidine + 0.394307 L-Isoleucine + 0.366298 L-Leucine + 0.31055 L-Lysine + 0.126241 L-Methionine + 0.144275 L-Phenylalanine + 0.150143 L-Proline + 0.3138 L-Serine + 0.218971 L-Threonine + 0.0206143 L-Tryptophan + 0.126417 L-Tyrosine + 0.31972 L-Valine + 0.00016 AMP + 0.00241 Nicotinamide adenine dinucleotide + 0.00052 Nicotinamide adenine dinucleotide phosphate + 6e-05 Nicotinamide adenine dinucleotide - reduced + 9e-05 Nicotinamide adenine dinucleotide phosphate - reduced + 0.0024484 D-Glucose + 0.0162381 L-rhamnose + 0.00376774 mannosamine + 0.00761159 d-glucosamine + 0.0142083 D-Galactose + 0.00888019 L-fucose + 0.425714 potassium + 0.0613153 magnesium + 0.00207941 Fe3+ + 0.00193165 Calcium + 0.000553137 Diphosphate + 0.0173916 dATP + 0.00977913 dCTP + 0.00900121 dGTP + 0.0177195 dTTP + 0.0238278 CTP + 0.0219907 GTP + 0.0444834 UTP + 1.87083e-06 Stearoyllipoteichoic acid (n=24), linked, D-alanine substituted + 6.5877e-07 Stearoyllipoteichoic acid (n=24), linked, glucose substituted + 5.89968e-07 Stearoyllipoteichoic acid (n=24), linked, N-acetyl-D-glucosamine + 1.41413e-06 lipoteichoic acid n24 linked unsubstituted, T. saccharolyticum specific + 8.49946e-06 monoglucosyl 1 2 diacylglycerol, T. saccharolyticum specific + 1.09677e-05 diglucosyl 1,2-diacylglycerol, T. saccharolyticum specific + 6.58878e-06 triglucosyl 1 2 diacylglycerol, T. saccharolyticum specific + 4.06311e-07 Cardiolipin, T. saccharolyticum specific + 1.57855e-05 phosphatidylglycerol, T. saccharolyticum specific + 1.97399e-06 lysylphophatidylglycerol, T. saccharolyticum specific + 4.99841e-05 phosphatidylethanolamine, T. saccharolyticum specific + 0.101533 Peptidoglycan subunit, T. saccharolyticum specific + 0.00360847 glycerol teichoic acid n45 unlinked unsubstituted, T. saccharolyticum specific + 0.00233751 glycerol teichoic acid n45 unlinked D ala substituted, T. saccharolyticum specific + 0.00171876 glycerol teichoic acid n45 unlinked glucose substituted, T. saccharolyticum specific + 0.00311135 minor teichoic acid acetylgalactosamine glucose phosphate n30, T. saccharolyticum specific + 105 H2O + 105.047 ATP => 105 H+ + 104.999 ADP + 104.991 Phosphate + Biomass for thermoanaerobacterium saccharolyticum